One subsystem of Lactobacillus oris PB013-T2-3 (Tjmoutinho/Lactobacillus), a genome-scale metabolic model of Limosilactobacillus oris: 7 reactions and 7 genes.
The model file names no subsystems; reactions are grouped by the subsystem or pathway that their identifiers have in BiGG, VMH, KEGG or MetaCyc, so a group may be only a fragment of its pathway.

1. (R)-Glycerate:NAD+ oxidoreductase, EC 1.1.1.60
   NAD + Glycerate <-> NADH + H+ + Tartronate semialdehyde  (cytosol)
   Genes: 908339_._3_._peg_._965 or 908339_._3_._peg_._965

2. (R)-Glycerate:NADP+ oxidoreductase, EC 1.1.1.60
   NADP + Glycerate <-> NADPH + H+ + Tartronate semialdehyde  (cytosol)
   Genes: 908339_._3_._peg_._965 or 908339_._3_._peg_._965

3. (R,R)-tartrate hydro-lyase (oxaloacetate-forming), EC 4.2.1.32
   Tartrate -> H2O + Oxaloacetate  (cytosol)
   Genes: 908339_._3_._peg_._1460 or 908339_._3_._peg_._1459

4. glycine synthase, EC 1.4.4.2, 1.8.1.4, 2.1.2.10
   NAD + Glycine + Tetrahydrofolate <-> NADH + CO2 + NH3 + 5-10-Methylenetetrahydrofolate  (cytosol)
   Genes: 908339_._3_._peg_._1015

5. 2-Phosphoglycolate phosphohydrolase, EC 3.1.3.18
   H2O + 2-Phosphoglycolate -> Phosphate + Glycolate  (cytosol)
   Genes: 908339_._3_._peg_._1480

6. hydroxypyruvate carboxy-lyase (glycolaldehyde-forming), EC 4.1.1.40
   H+ + Hydroxypyruvate <-> CO2 + Glycolaldehyde  (cytosol)
   Genes: 908339_._3_._peg_._1512

7. glycolaldehyde:NAD+ oxidoreductase, EC 1.2.1.21
   H2O + NAD + Glycolaldehyde -> NADH + 2 H+ + Glycolate  (cytosol)
   Genes: 908339_._3_._peg_._274

Subsystem: Glyoxylate and dicarboxylate metabolism